AGORA2 Citrobacter sp A1: Ubiquinone and other terpenoid-quinone biosynthesis
Organism: Citrobacter sp A1
22 reactions and 16 genes.

- 2-Octaprenyl-3-methyl-6-methoxy-1,4-benzoquinone + NADPH + O2 -> H2O + NADP+ + 2-Octaprenyl-3-methyl-5-hydroxy-6-methoxy-1,4-benzoquinone in the cytosol. oxidoreductase (EC 1.14.13.-), encoded by WYG_RS22240.
- S-Adenosyl-L-methionine + 2-Octaprenyl-3-methyl-5-hydroxy-6-methoxy-1,4-benzoquinone <-> S-Adenosyl-L-homocysteine + Ubiquinone-8 in the cytosol. 3-demethylubiquinone-9 3-o-methyltransferase (EC 2.1.1.64), encoded by WYG_RS06955.
- chorismate -> 4-hydroxybenzoate + Pyruvate in the cytosol. Chorismate pyruvate lyase (EC 4.1.3.40), encoded by WYG_RS03340.
- 4-hydroxybenzoate + all-trans-Octaprenyl diphosphate -> 3-Octaprenyl-4-hydroxybenzoate + Diphosphate in the cytosol. Hydroxybenzoate octaprenyltransferase (EC 2.5.1.39), encoded by WYG_RS03345.
- 3-Octaprenyl-4-hydroxybenzoate + H+ -> 2-Octaprenylphenol + CO2 in the cytosol. Octaprenyl-hydroxybenzoate decarboxylase (EC 4.1.1.-), encoded by WYG_RS07720 or WYG_RS10025 or WYG_RS07305.
- 2-Octaprenylphenol + H+ + NADPH + O2 -> 2-Octaprenyl-6-hydroxyphenol + H2O + NADP+ in the cytosol. R04987 (EC 1.14.13.-), encoded by WYG_RS07750.
- 2-Octaprenyl-6-hydroxyphenol + S-Adenosyl-L-methionine -> 2-Octaprenyl-6-methoxyphenol + S-Adenosyl-L-homocysteine + H+ in the cytosol. 2-octaprenyl-6-hydroxyphenol methylase (EC 2.1.1.222, 2.1.1.64), encoded by WYG_RS06955.
- 2-Octaprenyl-6-methoxyphenol + O2 -> 2-Octaprenyl-6-methoxy-1,4-benzoquinone + H2O in the cytosol. 2-octaprenyl-6-methoxyphenol hydroxylase (EC 1.14.13.-), encoded by WYG_RS16645.
- 2-Octaprenyl-6-methoxyphenol + 2 ATP + 3 H2O + NAD+ -> 2-Octaprenyl-6-methoxy-1,4-benzoquinol + 2 ADP + 3 H+ + NADH + 2 phosphate in the cytosol. 2-octaprenyl-6-methoxyphenol hydroxylase (anaerobic) (EC 1.14.13.-), no gene assigned.
- 2-Octaprenyl-6-methoxy-1,4-benzoquinol + S-Adenosyl-L-methionine -> 2-Octaprenyl-3-methyl-6-methoxy- 1,4-benzoquinol + S-Adenosyl-L-homocysteine + H+ in the cytosol. 2-Octaprenyl-6-methoxy-benzoquinol methylase (EC 2.1.1.201), no gene assigned.
- 2-Octaprenyl-3-methyl-6-methoxy- 1,4-benzoquinol + 2 ATP + 3 H2O + NAD+ -> 2-Octaprenyl-3-methyl-5-hydroxy-6-methoxy-1,4-benzoquinol + 2 ADP + 3 H+ + NADH + 2 phosphate in the cytosol. 2-Octaprenyl-3-methyl-6-methoxy-1,4-benzoquinol hydroxylase (anaerobic) (EC 1.14.13.-), no gene assigned.
- 2-Octaprenyl-3-methyl-5-hydroxy-6-methoxy-1,4-benzoquinol + S-Adenosyl-L-methionine -> S-Adenosyl-L-homocysteine + H+ + Ubiquinol-8 in the cytosol. 3-Dimethylubiquinonol 3-methyltransferase (EC 2.1.1.64), no gene assigned.
- 2-Octaprenylphenol + 2 ATP + 3 H2O + NAD+ -> 2-Octaprenyl-6-hydroxyphenol + 2 ADP + 3 H+ + NADH + 2 phosphate in the cytosol. 2-Octaprenylphenol hydroxylase (anaerobic), no gene assigned.
- chorismate <-> Isochorismate in the cytosol. isochorismate synthase (EC 5.4.99.6), encoded by WYG_RS07105 or WYG_RS22570 or WYG_RS07105.
- 2-Oxoglutarate + H+ + Isochorismate -> 2-Succinyl-5-enolpyruvyl-6-hydroxy-3-cyclohexene-1-carboxylate + CO2 in the cytosol. 2-succinyl-5-enolpyruvyl-6-hydroxy-3-cyclohexene-1-carboxylic-acid synthase (EC 2.2.1.9), encoded by WYG_RS07100.
- 2-Succinyl-5-enolpyruvyl-6-hydroxy-3-cyclohexene-1-carboxylate -> 2-Succinyl-6-hydroxy-2,4-cyclohexadiene-1-carboxylate + Pyruvate in the cytosol. 2-succinyl-6-hydroxy-2,4-cyclohexadiene-1-carboxylate synthase (EC 4.2.99.20), encoded by WYG_RS07095.
- 2-Succinyl-6-hydroxy-2,4-cyclohexadiene-1-carboxylate -> H2O + o-Succinylbenzoate in the cytosol. O-succinylbenzoate-CoA synthase (EC 4.2.1.-), encoded by WYG_RS07085.
- ATP + CoA + o-Succinylbenzoate -> AMP + Diphosphate + O-Succinylbenzoyl-CoA in the cytosol. o-succinylbenzoate-CoA ligase (EC 6.2.1.26), encoded by WYG_RS07080.
- H+ + O-Succinylbenzoyl-CoA -> 1,4-Dihydroxy-2-naphthoyl-CoA + H2O in the cytosol. 1,4-dihydroxy-2-naphthoyl-CoA synthase, encoded by WYG_RS07090.
- O-Succinylbenzoyl-CoA -> CoA + 1,4-Dihydroxy-2-naphthoate in the cytosol. naphthoate synthase (EC 4.1.3.36), encoded by WYG_RS07090.
- 1,4-Dihydroxy-2-naphthoate + H+ + all-trans-Octaprenyl diphosphate -> 2-Demethylmenaquinol 8 + CO2 + Diphosphate in the cytosol. 1,4-dihydroxy-2-naphthoate octaprenyltransferase (EC 2.5.1.74), no gene assigned.
- 2-Demethylmenaquinol 8 + S-Adenosyl-L-methionine -> S-Adenosyl-L-homocysteine + H+ + Menaquinol 8 in the cytosol. S-adenosylmethione:2-demthylmenaquinole methyltransferase (menaquinone 8) (EC 2.1.1.163), no gene assigned.